Amino sugar and nucleotide sugar metabolism in Lactobacillus helveticus MTCC 5463
Subsystem of Lactobacillus helveticus MTCC 5463 (Tjmoutinho/Lactobacillus), a genome-scale metabolic model of Lactobacillus helveticus MTCC 5463. It holds 11 reactions and 9 genes.
The model file names no subsystems; reactions are grouped by the subsystem or pathway that their identifiers have in BiGG, VMH, KEGG or MetaCyc, so a group may be only a fragment of its pathway.

- CDPparatose ⇌ CDPtyvelose in the cytosol. CDP-3,6-dideoxy-D-glucose 2-epimerase (EC 5.1.3.10), encoded by 947827_._8_._peg_._2344.
- H2O + N-Acetyl-D-glucosamine 6-phosphate ⇌ Acetate + D-Glucosamine phosphate in the cytosol. N-Acetyl-D-glucosamine-6-phosphate amidohydrolase (EC 3.5.1.25), encoded by 947827_._8_._peg_._2208.
- H2O + D-Glucosamine phosphate → NH3 + D-fructose-6-phosphate in the cytosol. D-glucosamine-6-phosphate aminohydrolase (ketol isomerizing) (EC 3.5.99.6), encoded by 947827_._8_._peg_._1491.
- D-Glucosamine1-phosphate ⇌ D-Glucosamine phosphate in the cytosol. D-Glucosamine 1-phosphate 1,6-phosphomutase (EC 5.4.2.10), encoded by 947827_._8_._peg_._2458.
- NADP + UDP-MurNAc ⇌ NADPH + H+ + UDP-N-acetylglucosamine enolpyruvate in the cytosol. UDP-N-acetylmuramate:NADP+ oxidoreductase (EC 1.1.1.158, 1.3.1.98), encoded by 947827_._8_._peg_._2449.
- UDP-N-acetylglucosamine + Phosphoenolpyruvate ⇌ Phosphate + UDP-N-acetylglucosamine enolpyruvate in the cytosol. Phosphoenolpyruvate:UDP-N-acetyl-D-glucosamine 1-carboxyvinyl-transferase (EC 2.5.1.7), encoded by 947827_._8_._peg_._1611.
- Acetyl-CoA + D-Glucosamine1-phosphate → CoA + H+ + N-Acetyl-D-glucosamine1-phosphate in the cytosol. Acetyl-CoA:D-glucosamine-1-phosphate N-acetyltransferase (EC 2.3.1.157), encoded by 947827_._8_._peg_._1580 and 947827_._8_._peg_._1580.
- UTP + N-Acetyl-D-glucosamine1-phosphate ⇌ PPi + UDP-N-acetylglucosamine in the cytosol. UTP:N-acetyl-alpha-D-glucosamine-1-phosphate uridylyltransferase (EC 2.7.7.23), encoded by (947827_._8_._peg_._1580 and 947827_._8_._peg_._1580) or 947827_._8_._peg_._2426.
- H2O + UDP-N-acetylglucosamine → UDP + N-Acetyl-D-mannosamine in the cytosol. UDP-N-acetyl-D-glucosamine 2-epimerase (EC 3.2.1.183, 5.1.3.14), encoded by 947827_._8_._peg_._2344.
- UDP-N-acetylglucosamine ⇌ UDP-N-acetyl-D-galactosamine in the cytosol. UDP-N-acetyl-D-glucosamine 4-epimerase (EC 5.1.3.2, 5.1.3.7), encoded by 947827_._8_._peg_._984.
- UDP-N-acetylglucosamine ⇌ UDP-N-acetyl-D-mannosamine in the cytosol. UDP-N-acetyl-D-glucosamine 2-epimerase (EC 5.1.3.14), encoded by 947827_._8_._peg_._2344.